One subsystem of Generated from BioCyc Pathway/Genome Database (bioasp/shogen), a genome-scale metabolic model of an organism or community that the file does not name: 10 reactions.
The model file names no subsystems; reactions are grouped by the subsystem or pathway that their identifiers have in BiGG, VMH, KEGG or MetaCyc, so a group may be only a fragment of its pathway.

1. RXN0-5123
   glucosyl-(heptosyl)3-Kdo2-lipid A-phosphate: C137H244N2O65P3 + ATP: C10H12N5O13P3 -> H+: H + glucosyl-(heptosyl)3-Kdo2-lipid A-bisphosphate: C137H243N2O68P4 + ADP: C10H12N5O10P2  (CCO-CYTOSOL)

2. RXN0-5124
   UDP-alpha-D-galactose: C15H22N2O17P2 + glucosyl-(heptosyl)3-Kdo2-lipid A-bisphosphate: C137H243N2O68P4 -> H+: H + galactosyl-glucosyl-(heptosyl)3-Kdo2-lipid A-bisphosphate: C143H253N2O73P4 + UDP: C9H11N2O12P2  (CCO-CYTOSOL)

3. RXN0-5125
   UDP-D-glucose: C15H22N2O17P2 + galactosyl-glucosyl-(heptosyl)3-Kdo2-lipid A-bisphosphate: C143H253N2O73P4 -> H+: H + galactosyl-(glucosyl)2-(heptosyl)3-Kdo2-lipid A-bisphosphate: C149H263N2O78P4 + UDP: C9H11N2O12P2  (CCO-CYTOSOL)

4. RXN0-5126
   UDP-D-glucose: C15H22N2O17P2 + galactosyl-(glucosyl)2-(heptosyl)3-Kdo2-lipid A-bisphosphate: C149H263N2O78P4 -> H+: H + galactosyl-(glucosyl)3-(heptosyl)3-Kdo2-lipid A-bisphosphate: C155H273N2O83P4 + UDP: C9H11N2O12P2  (CCO-CYTOSOL)

5. RXN0-5127
   galactosyl-(glucosyl)3-(heptosyl)3-Kdo2-lipid A-bisphosphate: C155H273N2O83P4 + ADP-L-glycero-beta-D-manno-heptose: C17H25N5O16P2 -> H+: H + lipid A-core: C162H285N2O89P4 + ADP: C10H12N5O10P2  (CCO-CYTOSOL)

6. heptosyltransferase I (LPS core synthesis)
   2 H+: H + Kdo2-lipid A: C110H196N2O39P2 + ADP-L-glycero-beta-D-manno-heptose: C17H25N5O16P2 -> heptosyl-Kdo2-lipid A: C117H211N2O45P2 + ADP: C10H12N5O10P2  (CCO-CYTOSOL)

7. heptosyltransferase II (LPS core synthesis)
   heptosyl-Kdo2-lipid A: C117H211N2O45P2 + ADP-L-glycero-beta-D-manno-heptose: C17H25N5O16P2 -> H+: H + (heptosyl)2-Kdo2-lipid A: C124H223N2O51P2 + ADP: C10H12N5O10P2  (CCO-CYTOSOL)

8. RXN0-5120
   UDP-D-glucose: C15H22N2O17P2 + (heptosyl)2-Kdo2-lipid A: C124H223N2O51P2 -> H+: H + glucosyl-(heptosyl)2-Kdo2-lipid A: C130H233N2O56P2 + UDP: C9H11N2O12P2  (CCO-CYTOSOL)

9. RXN0-5121
   glucosyl-(heptosyl)2-Kdo2-lipid A: C130H233N2O56P2 + ATP: C10H12N5O13P3 -> H+: H + glucosyl-(heptosyl)2-Kdo2-lipid A-phosphate: C130H232N2O59P3 + ADP: C10H12N5O10P2  (CCO-CYTOSOL)

10. RXN0-5122
   glucosyl-(heptosyl)2-Kdo2-lipid A-phosphate: C130H232N2O59P3 + ADP-L-glycero-beta-D-manno-heptose: C17H25N5O16P2 -> H+: H + glucosyl-(heptosyl)3-Kdo2-lipid A-phosphate: C137H244N2O65P3 + ADP: C10H12N5O10P2  (CCO-CYTOSOL)

Subsystem: Lipid A-core biosynthesis (E. coli K-12)